Porphyrin and chlorophyll metabolism in Staphylococcus aureus
Subsystem of KBase model GCF_001456215.1, a genome-scale metabolic model of Staphylococcus aureus. It holds 21 reactions and 12 genes.
The model file names no subsystems; reactions are grouped by the subsystem or pathway that their identifiers have in BiGG, VMH, KEGG or MetaCyc, so a group may be only a fragment of its pathway.

reaction | equation | compartment | EC | gene rule | PMID
rxn03384_c0: Uroporphyrinogen I carboxy-lyase | 4 H+ + UroporphyrinogenI ⇌ 4 CO2 + CoproporphyrinogenI | cytosol | 4.1.1.37 | NI36_RS09750 | -
rxn00029_c0: 5-aminolevulinate hydro-lyase (adding 5-aminolevulinate and cyclizing; porphobilinogen-forming) | 2 5-Aminolevulinate → 2 H2O + H+ + Porphobilinogen | cytosol | 4.2.1.24 | NI36_RS08895 | -
rxn00060_c0: porphobilinogen:(4-[2-carboxyethyl]-3-[carboxymethyl]pyrrol-2-yl)methyltransferase (hydrolysing) | H2O + 4 Porphobilinogen → 4 NH3 + Hydroxymethylbilane | cytosol | 2.5.1.61, 4.3.1.8 | NI36_RS08905 | -
rxn02264_c0: Hydroxymethylbilane hydro-lyase(cyclizing) | Hydroxymethylbilane ⇌ H2O + UroporphyrinogenIII | cytosol | 4.2.1.75 | NI36_RS08900 | -
rxn02288_c0: Uroporphyrinogen-III carboxy-lyase | 4 H+ + UroporphyrinogenIII ⇌ 4 CO2 + CoproporphyrinogenIII | cytosol | 4.1.1.37 | NI36_RS09750 | -
rxn02303_c0: Coproporphyrinogen:oxygen oxidoreductase(decarboxylating) | O2 + 2 H+ + CoproporphyrinogenIII ⇌ 2 H2O + 2 CO2 + ProtoporphyrinogenIX | cytosol | 1.3.3.3 | NI36_RS08495 | -
rxn02304_c0: Protoporphyrinogen-IX:oxygen oxidoreductase | 3 O2 + 2 ProtoporphyrinogenIX ⇌ 6 H2O + 2 Protoporphyrin | cytosol | 1.3.3.4 | NI36_RS09740 | -
rxn00224_c0: protoheme ferro-lyase (protoporphyrin-forming) | Protoporphyrin + Fe2+ ⇌ Heme + 2 H+ | cytosol | 4.99.1.1 | NI36_RS09745 | -
rxn08707_c0: protoheme IX farnesyltransferase | H2O + Heme + Farnesyldiphosphate ⇌ PPi + H+ + hemeO | cytosol | 2.5.1.- | NI36_RS05355 | -
rxn01629_c0: (S)-4-Amino-5-oxopentanoate 4,5-aminomutase | 5-Aminolevulinate ⇌ L-Glutamate1-semialdehyde | cytosol | 5.4.3.8 | NI36_RS08890 | -
rxn06591_c0: L-glutamate-semialdehyde: NADP+ oxidoreductase(L-glutamyl-tRNA(Glu)-forming) | NADPH + H+ + L-Glutamyl-tRNA-Glu ⇌ NADP + L-Glutamate1-semialdehyde + tRNA-Glu | cytosol | 1.2.1.70 | NI36_RS08915 | -
rxn06937_c0: L-Glutamate:tRNA(Glu) ligase (AMP-forming) | ATP + L-Glutamate + tRNA-Glu → PPi + AMP + H+ + L-Glutamyl-tRNA-Glu | cytosol | 6.1.1.17, 6.1.1.24 | NI36_RS02625 | -
rxn00056_c0: Fe(II):oxygen oxidoreductase | O2 + 4 H+ + 4 Fe2+ ⇌ 2 H2O + 4 fe3 | cytosol | 1.16.3.1 | NI36_RS10475 | -
rxn02774_c0: S-Adenosyl-L-methionine:uroporphyrin-III C-methyltransferase | NAD + Precorrin 2 → NADH + 2 H+ + Sirohydrochlorin | cytosol | 1.3.1.76 | - | -
rxn02056_c0: S-Adenosyl-L-methionine:uroporphyrin-III C-methyltransferase | Sirohydrochlorin + Fe2+ → 2 H+ + Siroheme | cytosol | 4.99.1.4 | - | -
rxn05029_c0: ATP:cobinamide Cobeta-adenosyltransferase | ATP + H+ + Cobinamide → Triphosphate + Adenosyl cobinamide | cytosol | 2.5.1.17 | - | -
rxn03536_c0: Adenosyl cobinamide kinase | ATP + Adenosyl cobinamide → ADP + H+ + Adenosyl cobinamide phosphate | cytosol | 2.7.1.156 | - | -
rxn03537_c0: Adenosyl cobinamide phosphate guanyltransferase | GTP + Adenosyl cobinamide phosphate → PPi + H+ + Adenosylcobinamide-GDP | cytosol | 2.7.7.62 | - | -
rxn03538_c0: Adenosylcobalamin 5'-phosphate synthase | alpha-Ribazole + Adenosylcobinamide-GDP → H+ + GMP + Calomide | cytosol | 2.7.8.26 | - | -
rxn02897_c0: Nicotinate-nucleotide:dimethylbenzimidazole phospho-D-ribosyltransferase | Nicotinate ribonucleotide + Dimethylbenzimidazole → H+ + Niacin + alpha-Ribazole 5'-phosphate | cytosol | 2.4.2.21 | - | -
rxn03150_c0: alpha-ribazole 5-phosphate phosphatase | H2O + alpha-Ribazole 5'-phosphate → Phosphate + alpha-Ribazole | cytosol | 3.1.3.73 | - | -